One subsystem of . (ModelSEED/MicrobiomeNotebooks), a genome-scale metabolic model of [Ruminococcus] torques ATCC 27756: 14 reactions and 13 genes.
The model file names no subsystems; reactions are grouped by the subsystem or pathway that their identifiers have in BiGG, VMH, KEGG or MetaCyc, so a group may be only a fragment of its pathway.

reaction | equation | compartment | EC | gene rule | PMID
N2-Acetyl-L-ornithine:2-oxoglutarate aminotransferase | 2-Oxoglutarate + N-Acetylornithine <-> L-Glutamate + 2-Acetamido-5-oxopentanoate | cytosol | 2.6.1.11 | JBCLGH_08225 | -
ATP:L-glutamate 5-phosphotransferase | ATP + L-Glutamate -> ADP + L-Glutamyl 5-phosphate | cytosol | 2.7.2.11 | JBCLGH_08490 | -
L-glutamate-5-semialdehyde:NADP+ 5-oxidoreductase (phosphorylating) | NADPH + H+ + L-Glutamyl 5-phosphate -> NADP + Phosphate + L-Glutamate5-semialdehyde | cytosol | 1.2.1.41 | JBCLGH_08310 | -
L-glutamate 5-semialdehyde dehydratase (spontaneous) | L-Glutamate5-semialdehyde -> H2O + H+ + 1-Pyrroline-5-carboxylate | cytosol | - | - | -
L-Proline:NADP+ 5-oxidoreductase | NADP + L-Proline <-> NADPH + 2 H+ + 1-Pyrroline-5-carboxylate | cytosol | 1.5.1.2 | JBCLGH_10925 | -
L-Proline:NAD+ 5-oxidoreductase | NAD + L-Proline <-> NADH + 2 H+ + 1-Pyrroline-5-carboxylate | cytosol | 1.5.1.2 | JBCLGH_10925 | -
Acetyl-CoA:L-glutamate N-acetyltransferase | Acetyl-CoA + L-Glutamate -> CoA + H+ + N-Acetyl-L-glutamate | cytosol | 2.3.1.1 | JBCLGH_08235 or JBCLGH_03015 or JBCLGH_03930 or JBCLGH_04995 or JBCLGH_11210 | -
N2-Acetyl-L-ornithine:L-glutamate N-acetyltransferase | L-Glutamate + N-Acetylornithine <-> Ornithine + N-Acetyl-L-glutamate | cytosol | 2.3.1.35 | JBCLGH_08235 | -
L-ornithine carboxy-lyase (putrescine-forming) | Ornithine + H+ -> CO2 + Putrescine | cytosol | 4.1.1.17 | JBCLGH_11880 | -
Carbamoyl-phosphate:L-ornithine carbamoyltransferase | Ornithine + Carbamoylphosphate -> Phosphate + H+ + Citrulline | cytosol | 2.1.3.3 | JBCLGH_11420 | -
ATP:N-acetyl-L-glutamate 5-phosphotransferase | ATP + N-Acetyl-L-glutamate <-> ADP + n-acetylglutamyl-phosphate | cytosol | 2.7.2.8 | JBCLGH_08230 or JBCLGH_08230 | -
N-acetyl-L-glutamate-5-semialdehyde:NADP+ 5-oxidoreductase (phosphrylating) | NADPH + H+ + n-acetylglutamyl-phosphate -> NADP + Phosphate + 2-Acetamido-5-oxopentanoate | cytosol | 1.2.1.38 | JBCLGH_08270 | -
L-arginine carboxy-lyase (agmatine-forming) | L-Arginine + H+ -> CO2 + Agmatine | cytosol | 4.1.1.19 | JBCLGH_11880 | -
rxn05129 | Phosphocreatine -> Phosphate + Creatinine | cytosol | - | - | -

Subsystem: Arginine and proline metabolism